Biosynthesis of secondary metabolites - Rhodopseudomonas palustris HaA2 (part 1 of 3)
KEGG pathway rpb01110
Organism: Rhodopseudomonas palustris HaA2 (Prokaryotes > Bacteria > Alphaproteobacteria > Rhodopseudomonas)
Genes are placed on KEGG's reference pathway by orthology. The organism may not use every step.
Class: Pathway map

Valine/isoleucine biosynthesis, pyruvate => valine / 2-oxobutanoate => isoleucine (module M00019, complete in this genome):
Step 1: Pyruvate <=> (S)-2-Acetolactate. (S)-2-Acetolactate + CO2 <=> 2 Pyruvate (R00226, EC 2.2.1.6). Catalysed by acetolactate synthase I/II/III large subunit: RPB_0998, RPB_1703, RPB_3134, RPB_3345, RPB_3802, RPB_3930; acetolactate synthase I/III small subunit: RPB_3344.
Step 2: (S)-2-Acetolactate <=> 3-Hydroxy-3-methyl-2-oxobutanoic acid (R05071, EC 1.1.1.86). Catalysed by ketol-acid reductoisomerase: RPB_3341.
Step 3: 3-Hydroxy-3-methyl-2-oxobutanoic acid <=> (R)-2,3-Dihydroxy-3-methylbutanoate. (R)-2,3-Dihydroxy-3-methylbutanoate + NADP+ <=> 3-Hydroxy-3-methyl-2-oxobutanoic acid + NADPH + H+ (R04440, EC 1.1.1.86). Catalysed by ketol-acid reductoisomerase: RPB_3341.
- Alternative to steps 2-3: (S)-2-Acetolactate => (R)-2,3-Dihydroxy-3-methylbutanoate. (R)-2,3-Dihydroxy-3-methylbutanoate + NADP+ <=> (S)-2-Acetolactate + NADPH + H+ (R04439, EC 1.1.1.86). Catalysed by ketol-acid reductoisomerase: RPB_3341.
Step 4: (R)-2,3-Dihydroxy-3-methylbutanoate <=> 3-Methyl-2-oxobutanoic acid. (R)-2,3-Dihydroxy-3-methylbutanoate <=> 3-Methyl-2-oxobutanoic acid + H2O (R04441, EC 4.2.1.9). Catalysed by dihydroxy-acid dehydratase: RPB_4066.
Step 5: 3-Methyl-2-oxobutanoic acid <=> L-Valine. L-Valine + 2-Oxoglutarate <=> 3-Methyl-2-oxobutanoic acid + L-Glutamate (R01214, EC 2.6.1.42). Catalysed by branched-chain amino acid aminotransferase: RPB_0999, RPB_4175.
Step 6: New starting compound: 2-Oxobutanoate <=> (S)-2-Aceto-2-hydroxybutanoate. Pyruvate + 2-Oxobutanoate <=> (S)-2-Aceto-2-hydroxybutanoate + CO2 (R08648, EC 2.2.1.6). Catalysed by acetolactate synthase I/II/III large subunit: RPB_0998, RPB_1703, RPB_3134, RPB_3345, RPB_3802, RPB_3930; acetolactate synthase I/III small subunit: RPB_3344.
Step 7: (S)-2-Aceto-2-hydroxybutanoate <=> (R)-3-Hydroxy-3-methyl-2-oxopentanoate (R05069, EC 1.1.1.86). Catalysed by ketol-acid reductoisomerase: RPB_3341.
Step 8: (R)-3-Hydroxy-3-methyl-2-oxopentanoate <=> (R)-2,3-Dihydroxy-3-methylpentanoate. (R)-2,3-Dihydroxy-3-methylpentanoate + NADP+ <=> (R)-3-Hydroxy-3-methyl-2-oxopentanoate + NADPH + H+ (R05068, EC 1.1.1.86). Catalysed by ketol-acid reductoisomerase: RPB_3341.
Step 9: (R)-2,3-Dihydroxy-3-methylpentanoate <=> (S)-3-Methyl-2-oxopentanoic acid. (R)-2,3-Dihydroxy-3-methylpentanoate <=> (S)-3-Methyl-2-oxopentanoic acid + H2O (R05070, EC 4.2.1.9). Catalysed by dihydroxy-acid dehydratase: RPB_4066.
Step 10: (S)-3-Methyl-2-oxopentanoic acid <=> L-Isoleucine. L-Isoleucine + 2-Oxoglutarate <=> (S)-3-Methyl-2-oxopentanoic acid + L-Glutamate (R02199, EC 2.6.1.42). Catalysed by branched-chain amino acid aminotransferase: RPB_0999, RPB_4175.

Histidine biosynthesis, PRPP => histidine (module M00026, complete in this genome):
Step 1: 5-Phospho-alpha-D-ribose 1-diphosphate <=> 1-(5-Phospho-D-ribosyl)-ATP. 1-(5-Phospho-D-ribosyl)-ATP + Diphosphate <=> ATP + 5-Phospho-alpha-D-ribose 1-diphosphate (R01071, EC 2.4.2.17). Catalysed by ATP phosphoribosyltransferase: RPB_1845; ATP phosphoribosyltransferase regulatory subunit: RPB_1846.
Step 2: 1-(5-Phospho-D-ribosyl)-ATP <=> Phosphoribosyl-AMP. 1-(5-Phospho-D-ribosyl)-ATP + H2O <=> Phosphoribosyl-AMP + Diphosphate (R04035, EC 3.6.1.31). Catalysed by phosphoribosyl-ATP pyrophosphohydrolase: RPB_0410, RPB_0869.
Step 3: Phosphoribosyl-AMP <=> 5-(5-Phospho-D-ribosylaminoformimino)-1-(5-phosphoribosyl)-imidazole-4-carboxamide. Phosphoribosyl-AMP + H2O <=> 5-(5-Phospho-D-ribosylaminoformimino)-1-(5-phosphoribosyl)-imidazole-4-carboxamide (R04037, EC 3.5.4.19). Catalysed by phosphoribosyl-AMP cyclohydrolase: RPB_2185.
Step 4: 5-(5-Phospho-D-ribosylaminoformimino)-1-(5-phosphoribosyl)-imidazole-4-carboxamide <=> N-(5'-Phospho-D-1'-ribulosylformimino)-5-amino-1-(5''-phospho-D-ribosyl)-4-imidazolecarboxamide (R04640, EC 5.3.1.16). Catalysed by phosphoribosylformimino-5-aminoimidazole carboxamide ribotide isomerase: RPB_0408.
Step 5: N-(5'-Phospho-D-1'-ribulosylformimino)-5-amino-1-(5''-phospho-D-ribosyl)-4-imidazolecarboxamide <=> D-erythro-1-(Imidazol-4-yl)glycerol 3-phosphate. N-(5'-Phospho-D-1'-ribulosylformimino)-5-amino-1-(5''-phospho-D-ribosyl)-4-imidazolecarboxamide + L-Glutamine <=> D-erythro-1-(Imidazol-4-yl)glycerol 3-phosphate + 1-(5'-Phosphoribosyl)-5-amino-4-imidazolecarboxamide + L-Glutamate (R04558, EC 4.3.2.10). Catalysed by imidazole glycerol-phosphate synthase subunit HisF: RPB_0409; imidazole glycerol-phosphate synthase subunit HisH: RPB_0407.
Step 6: D-erythro-1-(Imidazol-4-yl)glycerol 3-phosphate <=> 3-(Imidazol-4-yl)-2-oxopropyl phosphate. D-erythro-1-(Imidazol-4-yl)glycerol 3-phosphate <=> 3-(Imidazol-4-yl)-2-oxopropyl phosphate + H2O (R03457, EC 4.2.1.19). Catalysed by imidazoleglycerol-phosphate dehydratase: RPB_0405.
Step 7: 3-(Imidazol-4-yl)-2-oxopropyl phosphate <=> L-Histidinol phosphate. L-Histidinol phosphate + 2-Oxoglutarate <=> 3-(Imidazol-4-yl)-2-oxopropyl phosphate + L-Glutamate (R03243, EC 2.6.1.9). Catalysed by histidinol-phosphate aminotransferase: RPB_4254.
Step 8: L-Histidinol phosphate <=> L-Histidinol. L-Histidinol phosphate + H2O <=> L-Histidinol + Orthophosphate (R03013, EC 3.1.3.15). Catalysed by histidinol-phosphatase: RPB_4517.
Step 9: L-Histidinol <=> L-Histidinal. L-Histidinol + NAD+ <=> L-Histidinal + NADH + H+ (R03012, EC 1.1.1.23). Catalysed by histidinol dehydrogenase: RPB_4350.
Step 10: L-Histidinal <=> L-Histidine. L-Histidinal + H2O + NAD+ <=> L-Histidine + NADH + H+ (R01163, EC 1.1.1.23). Catalysed by histidinol dehydrogenase: RPB_4350.

Heme biosynthesis, animals and fungi, glycine => heme (module M00868, complete in this genome):
Step 1: Glycine <=> 5-Aminolevulinate. Succinyl-CoA + Glycine <=> 5-Aminolevulinate + CoA + CO2 (R00830, EC 2.3.1.37). Catalysed by 5-aminolevulinate synthase: RPB_3969, RPB_4563.
Step 2: 5-Aminolevulinate <=> Porphobilinogen. 2 5-Aminolevulinate <=> Porphobilinogen + 2 H2O (R00036, EC 4.2.1.24). Catalysed by porphobilinogen synthase: RPB_2623.
Step 3: Porphobilinogen <=> Hydroxymethylbilane. 4 Porphobilinogen + H2O <=> Hydroxymethylbilane + 4 Ammonia (R00084, EC 2.5.1.61). Catalysed by hydroxymethylbilane synthase: RPB_4018.
Step 4: Hydroxymethylbilane <=> Uroporphyrinogen III. Hydroxymethylbilane <=> Uroporphyrinogen III + H2O (R03165, EC 4.2.1.75). Catalysed by uroporphyrinogen-III synthase: RPB_0314, RPB_1576.
Step 5: Uroporphyrinogen III <=> Coproporphyrinogen III. Uroporphyrinogen III <=> Coproporphyrinogen III + 4 CO2 (R03197, EC 4.1.1.37). Catalysed by uroporphyrinogen decarboxylase: RPB_4014.
Step 6: Coproporphyrinogen III <=> Protoporphyrinogen IX. Coproporphyrinogen III + Oxygen <=> Protoporphyrinogen IX + 2 CO2 + 2 H2O (R03220, EC 1.3.3.3). Catalysed by coproporphyrinogen III oxidase: RPB_4009.
Step 7: Protoporphyrinogen IX <=> Protoporphyrin. Protoporphyrinogen IX + 3 Oxygen <=> Protoporphyrin + 3 Hydrogen peroxide (R03222, EC 1.3.3.4). Catalysed by protoporphyrinogen/coproporphyrinogen III oxidase: RPB_3377.
Step 8: Protoporphyrin <=> Heme. Protoporphyrin + Fe2+ <=> Heme + 2 H+ (R00310, EC 4.98.1.1). Catalysed by protoporphyrin/coproporphyrin ferrochelatase: RPB_4542.

Shikimate pathway, phosphoenolpyruvate + erythrose-4P => chorismate (module M00022, complete in this genome):
Step 1: Phosphoenolpyruvate + D-Erythrose 4-phosphate <=> 2-Dehydro-3-deoxy-D-arabino-heptonate 7-phosphate. Phosphoenolpyruvate + D-Erythrose 4-phosphate + H2O <=> 2-Dehydro-3-deoxy-D-arabino-heptonate 7-phosphate + Orthophosphate (R01826, EC 2.5.1.54). Catalysed by 3-deoxy-7-phosphoheptulonate synthase: RPB_3383.
Step 2: 2-Dehydro-3-deoxy-D-arabino-heptonate 7-phosphate <=> 3-Dehydroquinate. 2-Dehydro-3-deoxy-D-arabino-heptonate 7-phosphate <=> 3-Dehydroquinate + Orthophosphate (R03083, EC 4.2.3.4). Catalysed by 3-dehydroquinate synthase: RPB_0536.
Step 3: 3-Dehydroquinate <=> 3-Dehydroshikimate. 3-Dehydroquinate <=> 3-Dehydroshikimate + H2O (R03084, EC 4.2.1.10). Catalysed by 3-dehydroquinate dehydratase II: RPB_3018.
Step 4: 3-Dehydroshikimate <=> Shikimate. Shikimate + NADP+ <=> 3-Dehydroshikimate + NADPH + H+ (R02413, EC 1.1.1.25). Catalysed by shikimate dehydrogenase: RPB_1302.
Step 5: Shikimate <=> Shikimate 3-phosphate. ATP + Shikimate <=> ADP + Shikimate 3-phosphate (R02412, EC 2.7.1.71). Catalysed by shikimate kinase: RPB_0535.
Step 6: Shikimate 3-phosphate <=> 5-O-(1-Carboxyvinyl)-3-phosphoshikimate. Phosphoenolpyruvate + Shikimate 3-phosphate <=> Orthophosphate + 5-O-(1-Carboxyvinyl)-3-phosphoshikimate (R03460, EC 2.5.1.19). Catalysed by 3-phosphoshikimate 1-carboxyvinyltransferase: RPB_0643.
Step 7: 5-O-(1-Carboxyvinyl)-3-phosphoshikimate <=> Chorismate. 5-O-(1-Carboxyvinyl)-3-phosphoshikimate <=> Chorismate + Orthophosphate (R01714, EC 4.2.3.5). Catalysed by chorismate synthase: RPB_1212.

Tryptophan biosynthesis, chorismate => tryptophan (module M00023, complete in this genome):
Step 1: Chorismate <=> Anthranilate. Chorismate + Ammonia <=> Anthranilate + Pyruvate + H2O (R00985, EC 4.1.3.27). Catalysed by anthranilate synthase: RPB_4318. Alternatively: Chorismate + L-Glutamine <=> Anthranilate + Pyruvate + L-Glutamate (R00986, EC 4.1.3.27). Catalysed by anthranilate synthase: RPB_4318.
Step 2: Anthranilate <=> N-(5-Phospho-D-ribosyl)anthranilate. N-(5-Phospho-D-ribosyl)anthranilate + Diphosphate <=> Anthranilate + 5-Phospho-alpha-D-ribose 1-diphosphate (R01073, EC 2.4.2.18). Catalysed by anthranilate phosphoribosyltransferase: RPB_2797.
Step 3: N-(5-Phospho-D-ribosyl)anthranilate <=> 1-(2-Carboxyphenylamino)-1-deoxy-D-ribulose 5-phosphate (R03509, EC 5.3.1.24). Catalysed by phosphoribosylanthranilate isomerase: RPB_0636.
Step 4: 1-(2-Carboxyphenylamino)-1-deoxy-D-ribulose 5-phosphate <=> Indoleglycerol phosphate. 1-(2-Carboxyphenylamino)-1-deoxy-D-ribulose 5-phosphate <=> Indoleglycerol phosphate + CO2 + H2O (R03508, EC 4.1.1.48). Catalysed by indole-3-glycerol phosphate synthase: RPB_2798.
Step 5: Indoleglycerol phosphate <=> L-Tryptophan. L-Serine + Indoleglycerol phosphate <=> L-Tryptophan + D-Glyceraldehyde 3-phosphate + H2O (R02722, EC 4.2.1.20). Catalysed by tryptophan synthase alpha chain: RPB_0634; tryptophan synthase beta chain: RPB_0635; tryptophan synthase beta chain: RPB_3714.

Glyoxylate cycle (module M00012, complete in this genome):
Step 1: Acetyl-CoA + Oxaloacetate <=> Citrate. Citrate + CoA <=> Acetyl-CoA + H2O + Oxaloacetate (R00351, EC 2.3.3.1). Catalysed by citrate synthase: RPB_2813.
Step 2: Citrate <=> cis-Aconitate. Citrate <=> cis-Aconitate + H2O (R01325, EC 4.2.1.3). Catalysed by aconitate hydratase A / 2-methylisocitrate dehydratase: RPB_0291.
Step 3: cis-Aconitate <=> Isocitrate. Isocitrate <=> cis-Aconitate + H2O (R01900, EC 4.2.1.3). Catalysed by aconitate hydratase A / 2-methylisocitrate dehydratase: RPB_0291.
Step 4: Isocitrate <=> Glyoxylate. Isocitrate <=> Succinate + Glyoxylate (R00479, EC 4.1.3.1). Catalysed by isocitrate/methylisocitrate lyase: RPB_4199.
Step 5: Acetyl-CoA + Glyoxylate <=> (S)-Malate. (S)-Malate + CoA <=> Acetyl-CoA + H2O + Glyoxylate (R00472, EC 2.3.3.9). Catalysed by malate synthase: RPB_1395.
Step 6: (S)-Malate <=> Oxaloacetate. (S)-Malate + NAD+ <=> Oxaloacetate + NADH + H+ (R00342, EC 1.1.1.37). Catalysed by malate dehydrogenase: RPB_0281.

Threonine biosynthesis, aspartate => homoserine => threonine (module M00018, complete in this genome):
Step 1: L-Aspartate <=> 4-Phospho-L-aspartate. ATP + L-Aspartate <=> ADP + 4-Phospho-L-aspartate (R00480, EC 2.7.2.4). Catalysed by aspartate kinase: RPB_0077.
Step 2: 4-Phospho-L-aspartate <=> L-Aspartate 4-semialdehyde. L-Aspartate 4-semialdehyde + Orthophosphate + NADP+ <=> 4-Phospho-L-aspartate + NADPH + H+ (R02291, EC 1.2.1.11). Catalysed by aspartate-semialdehyde dehydrogenase: RPB_0338.
Step 3: L-Aspartate 4-semialdehyde <=> L-Homoserine. L-Homoserine + NAD+ <=> L-Aspartate 4-semialdehyde + NADH + H+ (R01773, EC 1.1.1.3). Catalysed by homoserine dehydrogenase: RPB_2966. Alternatively: L-Homoserine + NADP+ <=> L-Aspartate 4-semialdehyde + NADPH + H+ (R01775, EC 1.1.1.3). Catalysed by homoserine dehydrogenase: RPB_2966.
Step 4: L-Homoserine <=> O-Phospho-L-homoserine. ATP + L-Homoserine <=> ADP + O-Phospho-L-homoserine (R01771, EC 2.7.1.39). Catalysed by homoserine kinase type II: RPB_1341.
Step 5: O-Phospho-L-homoserine <=> L-Threonine. O-Phospho-L-homoserine + H2O <=> L-Threonine + Orthophosphate (R01466, EC 4.2.3.1). Catalysed by threonine synthase: RPB_4420, RPB_4578.

Lycopene biosynthesis, geranylgeranyl-PP => lycopene (module M00097, complete in this genome):
Step 1: Geranylgeranyl diphosphate <=> Prephytoene diphosphate. 2 Geranylgeranyl diphosphate <=> Diphosphate + Prephytoene diphosphate (R02065, EC 2.5.1.32). Catalysed by 15-cis-phytoene synthase: RPB_2729, RPB_4010.
Step 2: Prephytoene diphosphate <=> 15-cis-Phytoene. Prephytoene diphosphate <=> Diphosphate + 15-cis-Phytoene (R04218, EC 2.5.1.32). Catalysed by 15-cis-phytoene synthase: RPB_2729, RPB_4010.
Step 3: 15-cis-Phytoene <=> 15,9'-dicis-Phytofluene. Reaction R09653. No gene is listed for this step.
Step 4: 15,9'-dicis-Phytofluene <=> 9,15,9'-tricis-zeta-Carotene. Reaction R09654. No gene is listed for this step.
Step 5: 9,15,9'-tricis-zeta-Carotene <=> 9,9'-dicis-zeta-Carotene. Reaction R09655. No gene is listed for this step.
Step 6: 9,9'-dicis-zeta-Carotene <=> 7,9,9'-tricis-Neurosporene. Reaction R09656. No gene is listed for this step.
Step 7: 7,9,9'-tricis-Neurosporene <=> 7,9,7',9'-tetracis-Lycopene. Reaction R09658. No gene is listed for this step.
Step 8: 7,9,7',9'-tetracis-Lycopene <=> Lycopene. Reaction R07512. No gene is listed for this step.
Step 9: From the product of step 2: 15-cis-Phytoene <=> all-trans-Phytofluene. 15-cis-Phytoene + Acceptor <=> all-trans-Phytofluene + Reduced acceptor (R09692, EC 1.3.99.28, 1.3.99.29, 1.3.99.31). Catalysed by phytoene desaturase: RPB_4011.
Step 10: all-trans-Phytofluene <=> all-trans-zeta-Carotene. all-trans-Phytofluene + Acceptor <=> all-trans-zeta-Carotene + Reduced acceptor (R04787, EC 1.3.99.28, 1.3.99.29, 1.3.99.31). Catalysed by phytoene desaturase: RPB_4011.
Step 11: all-trans-zeta-Carotene <=> all-trans-Neurosporene. all-trans-zeta-Carotene + Reduced acceptor + Oxygen <=> all-trans-Neurosporene + 2 H2O + Acceptor (R04798, EC 1.3.99.26, 1.3.99.28, 1.3.99.31). Catalysed by phytoene desaturase: RPB_4011.
Step 12: all-trans-Neurosporene <=> Lycopene. all-trans-Neurosporene + Reduced acceptor + Oxygen <=> Lycopene + Acceptor + 2 H2O (R04800, EC 1.3.99.26, 1.3.99.31). Catalysed by phytoene desaturase: RPB_4011.

Trehalose biosynthesis, D-glucose-1P => trehalose (module M00565, complete in this genome):
Step 1: D-Glucose 1-phosphate <=> ADP-glucose. ATP + D-Glucose 1-phosphate <=> Diphosphate + ADP-glucose (R00948, EC 2.7.7.27). Catalysed by glucose-1-phosphate adenylyltransferase: RPB_0442.
Step 2: ADP-glucose <=> Amylose. ADP-glucose + Amylose <=> ADP + Amylose (R02421, EC 2.4.1.21). Catalysed by starch synthase: RPB_0441.
Step 3: Amylose <=> Starch (R02110, EC 2.4.1.18). Catalysed by 1,4-alpha-glucan branching enzyme: RPB_1882.
Step 4: Starch <=> Maltodextrin. Starch + n H2O <=> (n+1) Maltodextrin (R11261, EC 3.2.1.68). Catalysed by isoamylase: RPB_1881, RPB_2254.
Step 5: Maltodextrin <=> 1-alpha-D-[(1->4)-alpha-D-Glucosyl](n-1)-alpha-D-glucopyranoside (R01824, EC 5.4.99.15). Catalysed by (1->4)-alpha-D-glucan 1-alpha-D-glucosylmutase: RPB_1879.
Step 6: 1-alpha-D-[(1->4)-alpha-D-Glucosyl](n-1)-alpha-D-glucopyranoside <=> alpha,alpha-Trehalose. 1-alpha-D-[(1->4)-alpha-D-Glucosyl](n-1)-alpha-D-glucopyranoside + H2O <=> alpha,alpha-Trehalose + Maltodextrin (R11256, EC 3.2.1.141). Catalysed by maltooligosyltrehalose trehalohydrolase: RPB_1880.

Spirilloxanthin biosynthesis, bacteria, lycopene => spirilloxanthin (module M01039, complete in this genome):
Step 1: Lycopene <=> 1-Hydroxy-1,2-dihydrolycopene. Lycopene + H2O <=> 1-Hydroxy-1,2-dihydrolycopene (R07519, EC 4.2.1.131). Catalysed by carotenoid 1,2-hydratase: RPB_4006.
Step 2: 1-Hydroxy-1,2-dihydrolycopene <=> 3,4-Dehydrorhodopin. 1-Hydroxy-1,2-dihydrolycopene + Acceptor <=> 3,4-Dehydrorhodopin + Reduced acceptor (R07520, EC 1.3.99.27). Catalysed by 1-hydroxycarotenoid 3,4-desaturase: RPB_4005.
Step 3: 3,4-Dehydrorhodopin <=> Anhydrorhodovibrin. 3,4-Dehydrorhodopin + S-Adenosyl-L-methionine <=> Anhydrorhodovibrin + S-Adenosyl-L-homocysteine (R07521, EC 2.1.1.210). Catalysed by demethylspheroidene O-methyltransferase: RPB_4003.
Step 4: Anhydrorhodovibrin <=> Rhodovibrin. Anhydrorhodovibrin + H2O <=> Rhodovibrin (R07522, EC 4.2.1.131). Catalysed by carotenoid 1,2-hydratase: RPB_4006.
Step 5: Rhodovibrin <=> Hydroxyspirilloxanthin (R07523, EC 1.3.99.27). Catalysed by 1-hydroxycarotenoid 3,4-desaturase: RPB_4005.
Step 6: Hydroxyspirilloxanthin <=> Spirilloxanthin. Hydroxyspirilloxanthin + S-Adenosyl-L-methionine <=> Spirilloxanthin + S-Adenosyl-L-homocysteine (R07524, EC 2.1.1.210). Catalysed by demethylspheroidene O-methyltransferase: RPB_4003.

Leucine biosynthesis, 2-oxoisovalerate => 2-oxoisocaproate (module M00432, complete in this genome):
Step 1: 3-Methyl-2-oxobutanoic acid + Acetyl-CoA <=> alpha-Isopropylmalate. alpha-Isopropylmalate + CoA <=> Acetyl-CoA + 3-Methyl-2-oxobutanoic acid + H2O (R01213, EC 2.3.3.13). Catalysed by 2-isopropylmalate synthase: RPB_3330, RPB_3371.
Step 2: alpha-Isopropylmalate <=> (2R,3S)-3-Isopropylmalate. alpha-Isopropylmalate <=> 2-Isopropylmaleate + H2O (R03968, EC 4.2.1.33). Catalysed by 3-isopropylmalate/(R)-2-methylmalate dehydratase large subunit: RPB_0348; 3-isopropylmalate/(R)-2-methylmalate dehydratase small subunit: RPB_0342. Then: (2R,3S)-3-Isopropylmalate <=> 2-Isopropylmaleate + H2O (R04001, EC 4.2.1.33). Catalysed by 3-isopropylmalate/(R)-2-methylmalate dehydratase large subunit: RPB_0348; 3-isopropylmalate/(R)-2-methylmalate dehydratase small subunit: RPB_0342.
Step 3: (2R,3S)-3-Isopropylmalate => 4-Methyl-2-oxopentanoate. (2R,3S)-3-Isopropylmalate + NAD+ <=> (2S)-2-Isopropyl-3-oxosuccinate + NADH + H+ (R04426, EC 1.1.1.85). Catalysed by 3-isopropylmalate dehydrogenase: RPB_0335. Then: 4-Methyl-2-oxopentanoate + CO2 <=> (2S)-2-Isopropyl-3-oxosuccinate (R01652). Non-enzymatic.

dTDP-L-Rha biosynthesis, Glc-1P => dTDP-L-Rha (module M00793, complete in this genome):
Step 1: D-Glucose 1-phosphate <=> dTDP-glucose. dTTP + D-Glucose 1-phosphate <=> Diphosphate + dTDP-glucose (R02328, EC 2.7.7.24). Catalysed by glucose-1-phosphate thymidylyltransferase: RPB_1565.
Step 2: dTDP-glucose <=> dTDP-4-oxo-6-deoxy-D-glucose. dTDP-glucose <=> dTDP-4-oxo-6-deoxy-D-glucose + H2O (R06513, EC 4.2.1.46). Catalysed by dTDP-glucose 4,6-dehydratase: RPB_1562, RPB_3810.
Step 3: dTDP-4-oxo-6-deoxy-D-glucose <=> dTDP-4-dehydro-beta-L-rhamnose (R06514, EC 5.1.3.13). Catalysed by dTDP-4-dehydrorhamnose 3,5-epimerase: RPB_1563.
Step 4: dTDP-4-dehydro-beta-L-rhamnose <=> dTDP-L-rhamnose. dTDP-L-rhamnose + NADP+ <=> dTDP-4-dehydro-beta-L-rhamnose + NADPH + H+ (R02777, EC 1.1.1.133). Catalysed by dTDP-4-dehydrorhamnose reductase: RPB_1564.

Cysteine biosynthesis, serine => cysteine (module M00021, complete in this genome):
Step 1: L-Serine <=> O-Acetyl-L-serine. L-Serine + Acetyl-CoA <=> O-Acetyl-L-serine + CoA (R00586, EC 2.3.1.30). Catalysed by serine O-acetyltransferase: RPB_2135.
Step 2: O-Acetyl-L-serine + Hydrogen sulfide <=> L-Cysteine. O-Acetyl-L-serine + Hydrogen sulfide <=> L-Cysteine + Acetate (R00897, EC 2.5.1.47). Catalysed by cysteine synthase: RPB_0477, RPB_2907.

Photorespiration (module M00532, partly present):
Step 1: D-Ribulose 1,5-bisphosphate <=> 2-Phosphoglycolate + 3-Phospho-D-glycerate. D-Ribulose 1,5-bisphosphate + Oxygen <=> 3-Phospho-D-glycerate + 2-Phosphoglycolate (R03140, EC 4.1.1.39). Catalysed by ribulose-bisphosphate carboxylase large chain: RPB_0300, RPB_0951, RPB_3964; ribulose-bisphosphate carboxylase small chain: RPB_3963.
Step 2: 2-Phosphoglycolate <=> Glycolate. 2-Phosphoglycolate + H2O <=> Glycolate + Orthophosphate (R01334, EC 3.1.3.18). Catalysed by phosphoglycolate phosphatase: RPB_2065, RPB_2643, RPB_3387.
Step 3: Glycolate + Oxygen <=> Glyoxylate + Hydrogen peroxide (R00475, EC 1.1.3.15). Catalysed by glycolate dehydrogenase FAD-linked subunit: RPB_1827; glycolate dehydrogenase FAD-binding subunit: RPB_1828; glycolate dehydrogenase iron-sulfur subunit: RPB_1829.
Step 4: Hydrogen peroxide <=> Oxygen. 2 Hydrogen peroxide <=> Oxygen + 2 H2O (R00009, EC 1.11.1.6). Catalysed by catalase: RPB_0721.
Step 5: From the product of step 3: Glyoxylate + L-Glutamate <=> 2-Oxoglutarate + Glycine. Glycine + 2-Oxoglutarate <=> Glyoxylate + L-Glutamate (R00372, EC 2.6.1.44). Catalysed by alanine-glyoxylate transaminase / serine-glyoxylate transaminase / serine-pyruvate transaminase: RPB_4629.
- Alternative to step 5: Glyoxylate => Glycine. L-Alanine + Glyoxylate <=> Pyruvate + Glycine (R00369, EC 2.6.1.44). Catalysed by alanine-glyoxylate transaminase / serine-glyoxylate transaminase / serine-pyruvate transaminase: RPB_4629.
Step 6: Glycine <=> L-Serine. 5,10-Methylenetetrahydrofolate + Glycine + H2O <=> Tetrahydrofolate + L-Serine (R00945, EC 2.1.2.1). Catalysed by glycine hydroxymethyltransferase: RPB_2634.
Step 7: L-Serine + Glyoxylate <=> Hydroxypyruvate + Glycine (R00588, EC 2.6.1.45). Catalysed by alanine-glyoxylate transaminase / serine-glyoxylate transaminase / serine-pyruvate transaminase: RPB_4629.
Step 8: Hydroxypyruvate <=> D-Glycerate. D-Glycerate + NAD+ <=> Hydroxypyruvate + NADH + H+ (R01388, EC 1.1.1.26, 1.1.1.81). Catalysed by glyoxylate reductase: RPB_0616; glyoxylate/hydroxypyruvate reductase: RPB_1647. Alternatively: D-Glycerate + NADP+ <=> Hydroxypyruvate + NADPH + H+ (R01392, EC 1.1.1.79, 1.1.1.81). Catalysed by glyoxylate/hydroxypyruvate reductase: RPB_1647.
Step 9: D-Glycerate <=> 3-Phospho-D-glycerate. Reaction R01514. No gene is listed for this step.
Step 10: From the product of step 7: Glycine <=> Ammonia. Glycine + Tetrahydrofolate + NAD+ <=> 5,10-Methylenetetrahydrofolate + Ammonia + CO2 + NADH + H+ (R01221, EC 1.4.1.27). Catalysed by glycine cleavage system P protein (glycine dehydrogenase): RPB_3740; dihydrolipoyl dehydrogenase: RPB_0274, RPB_2766; glycine cleavage system T protein (aminomethyltransferase): RPB_3738; glycine cleavage system H protein: RPB_3739.

Heme biosynthesis, plants and bacteria, glutamate => heme (module M00121, partly present):
Step 1: L-Glutamate <=> L-Glutamyl-tRNA(Glu). tRNA(Glu) + L-Glutamate + ATP <=> L-Glutamyl-tRNA(Glu) + Diphosphate + AMP (R05578, EC 6.1.1.17). Catalysed by glutamyl-tRNA synthetase: RPB_2812.
Step 2: L-Glutamyl-tRNA(Glu) <=> (S)-4-Amino-5-oxopentanoate. Reaction R04109. No gene is listed for this step.
Step 3: (S)-4-Amino-5-oxopentanoate <=> 5-Aminolevulinate. Reaction R02272. No gene is listed for this step.
Step 4: 5-Aminolevulinate <=> Porphobilinogen. Reaction R00036 (RPB_2623), as in step 2 of module M00868.
Step 5: Porphobilinogen <=> Hydroxymethylbilane. Reaction R00084 (RPB_4018), as in step 3 of module M00868.
Step 6: Hydroxymethylbilane <=> Uroporphyrinogen III. Reaction R03165 (RPB_0314, RPB_1576), as in step 4 of module M00868.
Step 7: Uroporphyrinogen III <=> Coproporphyrinogen III. Reaction R03197 (RPB_4014), as in step 5 of module M00868.
Step 8: Coproporphyrinogen III <=> Protoporphyrinogen IX. Reaction R03220 (RPB_4009), as in step 6 of module M00868. Alternatively: Coproporphyrinogen III + 2 S-Adenosyl-L-methionine <=> Protoporphyrinogen IX + 2 CO2 + 2 L-Methionine + 2 5'-Deoxyadenosine (R06895, EC 1.3.98.3). Catalysed by oxygen-independent coproporphyrinogen III oxidase: RPB_3865.
Step 9: Protoporphyrinogen IX => Protoporphyrin. Reaction R03222 (RPB_3377), as in step 7 of module M00868. Alternatively: Protoporphyrinogen IX + 3 Acceptor <=> Protoporphyrin + 3 Reduced acceptor (R12605, EC 1.3.99.-). Catalysed by protoporphyrinogen IX oxidase: RPB_0158, RPB_0394.
Step 10: Protoporphyrin <=> Heme. Reaction R00310 (RPB_4542), as in step 8 of module M00868.

Riboflavin biosynthesis, plants and bacteria, GTP => riboflavin/FMN/FAD (module M00125, partly present):
Step 1: GTP <=> 2,5-Diamino-6-(5-phospho-D-ribosylamino)pyrimidin-4(3H)-one. GTP + 4 H2O <=> Formate + 2,5-Diamino-6-(5-phospho-D-ribosylamino)pyrimidin-4(3H)-one + 2 Orthophosphate (R00425, EC 3.5.4.25). Catalysed by 3,4-dihydroxy 2-butanone 4-phosphate synthase / GTP cyclohydrolase II: RPB_1161.
Step 2: 2,5-Diamino-6-(5-phospho-D-ribosylamino)pyrimidin-4(3H)-one <=> 5-Amino-6-(5'-phosphoribosylamino)uracil. 2,5-Diamino-6-(5-phospho-D-ribosylamino)pyrimidin-4(3H)-one + H2O <=> 5-Amino-6-(5'-phosphoribosylamino)uracil + Ammonia (R03459, EC 3.5.4.26). Catalysed by diaminohydroxyphosphoribosylaminopyrimidine deaminase / 5-amino-6-(5-phosphoribosylamino)uracil reductase: RPB_2636.
Step 3: 5-Amino-6-(5'-phosphoribosylamino)uracil <=> 5-Amino-6-(5'-phospho-D-ribitylamino)uracil. 5-Amino-6-(5'-phospho-D-ribitylamino)uracil + NADP+ <=> 5-Amino-6-(5'-phosphoribosylamino)uracil + NADPH + H+ (R03458, EC 1.1.1.193). Catalysed by diaminohydroxyphosphoribosylaminopyrimidine deaminase / 5-amino-6-(5-phosphoribosylamino)uracil reductase: RPB_2636.
Step 4: 5-Amino-6-(5'-phospho-D-ribitylamino)uracil <=> 5-Amino-6-(1-D-ribitylamino)uracil. Reaction R07280. No gene is listed for this step.
Step 5: New starting compound: D-Ribulose 5-phosphate <=> L-3,4-Dihydroxybutan-2-one 4-phosphate. D-Ribulose 5-phosphate <=> L-3,4-Dihydroxybutan-2-one 4-phosphate + Formate (R07281, EC 4.1.99.12). Catalysed by 3,4-dihydroxy 2-butanone 4-phosphate synthase / GTP cyclohydrolase II: RPB_1161.
Step 6: 5-Amino-6-(1-D-ribitylamino)uracil + L-3,4-Dihydroxybutan-2-one 4-phosphate <=> 6,7-Dimethyl-8-(D-ribityl)lumazine. 5-Amino-6-(1-D-ribitylamino)uracil + L-3,4-Dihydroxybutan-2-one 4-phosphate <=> 6,7-Dimethyl-8-(D-ribityl)lumazine + 2 H2O + Orthophosphate (R04457, EC 2.5.1.78). Catalysed by 6,7-dimethyl-8-ribityllumazine synthase: RPB_2638, RPB_4169.
Step 7: 6,7-Dimethyl-8-(D-ribityl)lumazine <=> Riboflavin. 2 6,7-Dimethyl-8-(D-ribityl)lumazine <=> Riboflavin + 5-Amino-6-(1-D-ribitylamino)uracil (R00066, EC 2.5.1.9). Catalysed by riboflavin synthase: RPB_2637.
Step 8: Riboflavin <=> FMN. ATP + Riboflavin <=> ADP + FMN (R00549, EC 2.7.1.26). Catalysed by riboflavin kinase / FMN adenylyltransferase: RPB_4186.
Step 9: FMN <=> FAD. ATP + FMN <=> Diphosphate + FAD (R00161, EC 2.7.7.2). Catalysed by riboflavin kinase / FMN adenylyltransferase: RPB_4186.

C5 isoprenoid biosynthesis, non-mevalonate pathway (module M00096, partly present):
Step 1: D-Glyceraldehyde 3-phosphate + Pyruvate <=> 1-Deoxy-D-xylulose 5-phosphate. Pyruvate + D-Glyceraldehyde 3-phosphate <=> 1-Deoxy-D-xylulose 5-phosphate + CO2 (R05636, EC 2.2.1.7). Catalysed by 1-deoxy-D-xylulose-5-phosphate synthase: RPB_4460.
Step 2: 1-Deoxy-D-xylulose 5-phosphate <=> 2-C-Methyl-D-erythritol 4-phosphate. 2-C-Methyl-D-erythritol 4-phosphate + NADP+ <=> 1-Deoxy-D-xylulose 5-phosphate + NADPH + H+ (R05688, EC 1.1.1.267). Catalysed by 1-deoxy-D-xylulose-5-phosphate reductoisomerase: RPB_2822.
Step 3: 2-C-Methyl-D-erythritol 4-phosphate <=> 4-(Cytidine 5'-diphospho)-2-C-methyl-D-erythritol. 2-C-Methyl-D-erythritol 4-phosphate + CTP <=> 4-(Cytidine 5'-diphospho)-2-C-methyl-D-erythritol + Diphosphate (R05633, EC 2.7.7.60). Catalysed by 2-C-methyl-D-erythritol 4-phosphate cytidylyltransferase / 2-C-methyl-D-erythritol 2,4-cyclodiphosphate synthase: RPB_2885.
Step 4: 4-(Cytidine 5'-diphospho)-2-C-methyl-D-erythritol <=> 2-Phospho-4-(cytidine 5'-diphospho)-2-C-methyl-D-erythritol. 4-(Cytidine 5'-diphospho)-2-C-methyl-D-erythritol + ATP <=> 2-Phospho-4-(cytidine 5'-diphospho)-2-C-methyl-D-erythritol + ADP (R05634, EC 2.7.1.148). Catalysed by 4-diphosphocytidyl-2-C-methyl-D-erythritol kinase: RPB_1086.
Step 5: 2-Phospho-4-(cytidine 5'-diphospho)-2-C-methyl-D-erythritol <=> 2-C-Methyl-D-erythritol 2,4-cyclodiphosphate. 2-Phospho-4-(cytidine 5'-diphospho)-2-C-methyl-D-erythritol <=> 2-C-Methyl-D-erythritol 2,4-cyclodiphosphate + CMP (R05637, EC 4.6.1.12). Catalysed by 2-C-methyl-D-erythritol 4-phosphate cytidylyltransferase / 2-C-methyl-D-erythritol 2,4-cyclodiphosphate synthase: RPB_2885.
Step 6: 2-C-Methyl-D-erythritol 2,4-cyclodiphosphate <=> 1-Hydroxy-2-methyl-2-butenyl 4-diphosphate. 2-C-Methyl-D-erythritol 2,4-cyclodiphosphate + 2 Reduced ferredoxin <=> 1-Hydroxy-2-methyl-2-butenyl 4-diphosphate + H2O + 2 Oxidized ferredoxin (R08689, EC 1.17.7.1). Catalysed by (E)-4-hydroxy-3-methylbut-2-enyl-diphosphate synthase: RPB_0522. Alternatively: 1-Hydroxy-2-methyl-2-butenyl 4-diphosphate + H2O + Oxidized flavodoxin <=> 2-C-Methyl-D-erythritol 2,4-cyclodiphosphate + Reduced flavodoxin (R10859, EC 1.17.7.3). Catalysed by (E)-4-hydroxy-3-methylbut-2-enyl-diphosphate synthase: RPB_0522.
Step 7: 1-Hydroxy-2-methyl-2-butenyl 4-diphosphate <=> Isopentenyl diphosphate. 1-Hydroxy-2-methyl-2-butenyl 4-diphosphate + 2 Reduced ferredoxin + 2 H+ <=> Isopentenyl diphosphate + 2 Oxidized ferredoxin + H2O (R05884, EC 1.17.7.4). Catalysed by 4-hydroxy-3-methylbut-2-en-1-yl diphosphate reductase: RPB_1340, RPB_1729.
Step 8: Isopentenyl diphosphate <=> Dimethylallyl diphosphate. Reaction R01123. No gene is listed for this step.

Lysine biosynthesis, DAP aminotransferase pathway, aspartate => lysine (module M00527, partly present):
Step 1: L-Aspartate <=> 4-Phospho-L-aspartate. Reaction R00480 (RPB_0077), as in step 1 of module M00018.
Step 2: 4-Phospho-L-aspartate <=> L-Aspartate 4-semialdehyde. Reaction R02291 (RPB_0338), as in step 2 of module M00018.
Step 3: L-Aspartate 4-semialdehyde <=> (2S,4S)-4-Hydroxy-2,3,4,5-tetrahydrodipicolinate. L-Aspartate 4-semialdehyde + Pyruvate <=> (2S,4S)-4-Hydroxy-2,3,4,5-tetrahydrodipicolinate + H2O (R10147, EC 4.3.3.7). Catalysed by 4-hydroxy-tetrahydrodipicolinate synthase: RPB_2353, RPB_2602, RPB_3958, RPB_4525.
Step 4: (2S,4S)-4-Hydroxy-2,3,4,5-tetrahydrodipicolinate <=> 2,3,4,5-Tetrahydrodipicolinate. 2,3,4,5-Tetrahydrodipicolinate + NAD+ + H2O <=> (2S,4S)-4-Hydroxy-2,3,4,5-tetrahydrodipicolinate + NADH + H+ (R04198, EC 1.17.1.8). Catalysed by 4-hydroxy-tetrahydrodipicolinate reductase: RPB_0435. Alternatively: 2,3,4,5-Tetrahydrodipicolinate + NADP+ + H2O <=> (2S,4S)-4-Hydroxy-2,3,4,5-tetrahydrodipicolinate + NADPH + H+ (R04199, EC 1.17.1.8). Catalysed by 4-hydroxy-tetrahydrodipicolinate reductase: RPB_0435.
Step 5: 2,3,4,5-Tetrahydrodipicolinate <=> LL-2,6-Diaminoheptanedioate. Reaction R07613. No gene is listed for this step.
Step 6: LL-2,6-Diaminoheptanedioate <=> meso-2,6-Diaminoheptanedioate (R02735, EC 5.1.1.7). Catalysed by diaminopimelate epimerase: RPB_0359.
Step 7: meso-2,6-Diaminoheptanedioate <=> L-Lysine. meso-2,6-Diaminoheptanedioate <=> L-Lysine + CO2 (R00451, EC 4.1.1.20). Catalysed by diaminopimelate decarboxylase: RPB_0829, RPB_2078.

Ubiquinone biosynthesis, O2-independent, prokaryotes, chorismate (+ polyprenyl-PP) => ubiquinol (module M00989, partly present):
Step 1: Chorismate <=> 4-Hydroxybenzoate. Reaction R01302. No gene is listed for this step.
Step 2: 4-Hydroxybenzoate + all-trans-Polyprenyl diphosphate <=> 4-Hydroxy-3-polyprenylbenzoate. all-trans-Polyprenyl diphosphate + 4-Hydroxybenzoate <=> 4-Hydroxy-3-polyprenylbenzoate + Diphosphate (R05000, EC 2.5.1.39). Catalysed by 4-hydroxybenzoate polyprenyltransferase: RPB_1849.
Step 3: 4-Hydroxy-3-polyprenylbenzoate <=> 2-Polyprenylphenol. 2-Polyprenylphenol + CO2 <=> 4-Hydroxy-3-polyprenylbenzoate (R04985, EC 4.1.1.98). Catalysed by 4-hydroxy-3-polyprenylbenzoate decarboxylase: RPB_4478; flavin prenyltransferase: RPB_4479.
Step 4: 2-Polyprenylphenol <=> 2-Polyprenyl-6-hydroxyphenol. 2-Polyprenylphenol + Prephenate + Acceptor <=> 2-Polyprenyl-6-hydroxyphenol + Phenylpyruvate + CO2 + Reduced acceptor (R13439, EC 1.97.1.15). Catalysed by 2-(all-trans-polyprenyl)phenol 6-hydroxylase (prephenate) UbiU: RPB_4476; 2-(all-trans-polyprenyl)phenol 6-hydroxylase (prephenate) UbiV: RPB_4475.
Step 5: 2-Polyprenyl-6-hydroxyphenol <=> 2-Polyprenyl-6-methoxyphenol. 2-Polyprenyl-6-hydroxyphenol + S-Adenosyl-L-methionine <=> 2-Polyprenyl-6-methoxyphenol + S-Adenosyl-L-homocysteine (R08769, EC 2.1.1.222). Catalysed by 2-polyprenyl-6-hydroxyphenyl methylase / 3-demethylubiquinone-9 3-methyltransferase: RPB_0079.
